DP (cumbof/muODE): 3-chlorocatechol degradation I (ortho)
Organism: an organism or community that the file does not name
3 reactions and 1 gene.

1. 3-oxoadipate:NAD+ oxidoreductase, EC 1.3.1.32
   H+ + NADH + Maleylacetate -> NAD + 3-Oxoadipate  (cytosol)
   Genes: DS996359_1_158

2. 3-oxoadipate:NADP+ oxidoreductase, EC 1.3.1.32
   H+ + NADPH + Maleylacetate -> NADP + 3-Oxoadipate  (cytosol)
   Genes: DS996359_1_158

3. maleylacetate reductase, EC 1.3.1.32
   H+ + NADH + 5-Methylmaleylacetate -> NAD + 2-Methyl-3-oxoadipate  (cytosol)
   Genes: DS996359_1_158